One subsystem of AGORA2 Staphylococcus aureus subsp aureus 21193, a genome-scale metabolic model of Staphylococcus aureus subsp aureus 21193, version 2.01: 24 reactions and 18 genes.

- chorismate + L-glutamine → 4-amino-4-deoxychorismate + L-glutamate in the cytosol. 4-amino-4-deoxychorismate synthase (EC 2.6.1.85), encoded by 904726.3.2051_22.peg or 904726.3.2052_21.peg. MetaNetX MNXR30623.
- 4-amino-4-deoxychorismate → 4-Aminobenzoate + H+ + Pyruvate in the cytosol. 4-aminobenzoate synthase (EC 4.1.3.38), encoded by 904726.3.2050.peg. MetaNetX MNXR467.
- 2-Amino-4-hydroxy-6-hydroxymethyl-7,8-dihydropteridine + 4-Aminobenzoate → Dihydropteroate + H2O in the cytosol. dihydropteroate synthase (EC 2.5.1.15), encoded by SA21193_RS10450. MetaNetX MNXR1587.
- ATP + Dihydropteroate + L-glutamate → ADP + 7,8-Dihydrofolate + H+ + phosphate in the cytosol. dihydrofolate synthase (EC 6.3.2.12), encoded by 904726.3.390_11_19.peg. MetaNetX MNXR32670.
- 7,8-Dihydrofolate + NADP+ ⇌ Folate + NADPH in the cytosol. dihydrofolate reductase (EC 1.5.1.3), encoded by SA21193_RS05035. MetaNetX MNXR2269.
- 7,8-Dihydrofolate + H+ + NADPH ⇌ NADP+ + 5,6,7,8-Tetrahydrofolate in the cytosol. Dihydrofolate Reductase (EC 1.5.1.3), encoded by 904726.3.283_12.peg. Rhea 15012; KEGG R00939; MetaNetX MNXR97401.
- ATP + L-glutamate + 5,6,7,8-Tetrahydrofolate → ADP + H+ + phosphate + Tetrahydrofolyl-[Glu](2) in the cytosol. TetrahydrofolateL-glutamate gamma-ligase (ADP-forming) (EC 6.3.2.17), encoded by 904726.3.390_11_19.peg. MetaNetX MNXR82872.
- ATP + Formate + 5,6,7,8-Tetrahydrofolate → 10-Formyltetrahydrofolate + ADP + phosphate in the cytosol. Formate-Tetrahydrofolate Ligase (EC 6.3.2.17), encoded by SA21193_RS05965. MetaNetX MNXR2319.
- 10-Formyltetrahydrofolate + ATP + 4 L-glutamate → 10-formyltetrahydrofolate-[Glu](5) + ADP + 3 H2O + H+ + phosphate in the cytosol. Folylpolyglutamate Synthetase (10Fthf) (EC 6.3.2.17), encoded by SA21193_RS05580 and SA21193_RS05580. MetaNetX MNXR81305.
- H2O + 5,10-Methenyltetrahydrofolate ⇌ 10-Formyltetrahydrofolate + H+ in the cytosol. Methenyltetrahydrofolate Cyclohydrolase (EC 3.5.4.9), encoded by SA21193_RS05965 or (SA21193_RS15890 and SA21193_RS15890). Rhea 23703; KEGG R01655; MetaNetX MNXR101748.
- 2-Amino-4-hydroxy-6-hydroxymethyl-7,8-dihydropteridine diphosphate + 4-Aminobenzoate → Dihydropteroate + Diphosphate in the cytosol. dihydropteroate synthase (EC 2.5.1.15), encoded by 904726.3.1310.peg. MetaNetX MNXR69004.
- 7,8-dihydroneopterin 3-triphosphate(4-) + 3 H2O → Dihydroneopterin + 2 H+ + 3 phosphate in the cytosol. alkaline phosphatase (Dihydroneopterin) (EC 3.1.3.1), encoded by SA21193_RS13980. MetaNetX MNXR603.
- Dihydroneopterin → 2-Amino-4-hydroxy-6-hydroxymethyl-7,8-dihydropteridine + glycolaldehyde in the cytosol. dihydroneopterin aldolase (EC 4.1.2.25), encoded by 904726.3.1309_7.peg. MetaNetX MNXR1567.
- 2-Amino-4-hydroxy-6-hydroxymethyl-7,8-dihydropteridine + ATP → 2-Amino-4-hydroxy-6-hydroxymethyl-7,8-dihydropteridine diphosphate + AMP + H+ in the cytosol. 2-amino-4-hydroxy-6-hydroxymethyldihydropteridine diphosphokinase (EC 2.7.6.3), encoded by 904726.3.1308.peg. MetaNetX MNXR55638.
- meso-2,6-Diaminoheptanedioate + H2O + NADP+ ⇌ H+ + L-2-Amino-6-oxopimelate + NADPH + Ammonium in the cytosol. Meso-diaminopimelate D-dehydrogenase (EC 1.4.1.16), encoded by 904726.3.256.peg. MetaNetX MNXR93769.
- 7,8-dihydroneopterin 3-triphosphate(4-) + H2O → Dihydroneopterin monophosphate + H+ + Diphosphate in the cytosol. Dihydroneopterin triphosphate pyrophosphatase (EC 3.6.1.-), no gene assigned. MetaNetX MNXR1717.
- Dihydroneopterin monophosphate + H2O → Dihydroneopterin + phosphate in the cytosol. Dihydroneopterin monophosphate dephosphorylase (EC 3.6.1.-), no gene assigned. MetaNetX MNXR1716.
- 5-formyltetrahydrofolate(2-) + ATP → ADP + 5,10-Methenyltetrahydrofolate + phosphate in the cytosol. 5-Formethyltetrahydrofolate Cyclo-Ligase (EC 6.3.3.2), encoded by SA21193_RS10950. Rhea 10491; KEGG R02301; MetaNetX MNXR99668.
- 5,10-Methylenetetrahydrofolate + NADP+ ⇌ 5,10-Methenyltetrahydrofolate + NADPH in the cytosol. Methylenetetrahydrofolate Dehydrogenase (NADP) (EC 1.5.1.5), encoded by SA21193_RS15890 and SA21193_RS15890. Rhea 22815; KEGG R01220; MetaNetX MNXR101749.
- 5-Methyltetrahydrofolate + NADP+ ⇌ 2 H+ + 5,10-Methylenetetrahydrofolate + NADPH in the cytosol. methylenetetrahydrofolate reductase NADPH2 (EC 1.5.1.20), encoded by SA21193_RS07150. MetaNetX MNXR3645.
- GTP + H2O → Formamidopyrimidine nucleoside triphosphate in the cytosol. GTP 7, 8-8, 9-Dihydrolase (EC 3.5.4.16), encoded by SA21193_RS15250. MetaNetX MNXR2834.
- Formamidopyrimidine nucleoside triphosphate + H2O → 2,5-Diaminopyrimidine nucleoside triphosphate + Formate + H+ in the cytosol. Formamidopyrimidine Nucleoside Triphosphate 7, 8-8, 9-Dihydrolase (EC 3.5.4.16), encoded by SA21193_RS15250. MetaNetX MNXR85297.
- 2,5-Diaminopyrimidine nucleoside triphosphate → 2,5-Diamino-6-(5-triphosphoryl-3,4-trihydroxy-2-oxopentyl)- amino-4-oxopyrimidine in the cytosol. GTP 7, 8-8, 9-Dihydrolase (EC 3.5.4.16), encoded by SA21193_RS15250. MetaNetX MNXR74388.
- 7,8-dihydroneopterin 3-triphosphate(4-) + H2O → 2,5-Diamino-6-(5-triphosphoryl-3,4-trihydroxy-2-oxopentyl)- amino-4-oxopyrimidine in the cytosol. 2-Amino-4-Hydroxy-6- (Erythro-1, 2, 3-Trihydroxypropyl) Dihydropteridine Triphosphate 7, 8-8, 9-Dihydrolase (EC 3.5.4.16), encoded by SA21193_RS15250. MetaNetX MNXR74304.

Subsystem: Folate metabolism